342002.0 (lanl/friendlyNets): Glycerolipid metabolism
Organism: Mycobacterium arupense
3 reactions and 19 genes.
The model file names no subsystems; reactions are grouped by the subsystem or pathway that their identifiers have in BiGG, VMH, KEGG or MetaCyc, so a group may be only a fragment of its pathway.

- ATP + Glycerol → ADP + H+ + Glycerol-3-phosphate in the cytosol. ATP:glycerol 3-phosphotransferase (EC 2.7.1.30), encoded by WP_046190316.1.
- NAD + Glycerol ⇌ NADH + H+ + D-Glyceraldehyde in the cytosol. Glycerol:NAD+ oxidoreductase (EC 1.1.1.-, 1.1.1.1, 1.1.1.21), encoded by WP_046187963.1 or WP_046187711.1 or WP_046190979.1 or WP_012394837.1 or WP_046190969.1 or WP_083070848.1 or WP_276037524.1 or WP_046188064.1 or WP_046188899.1 or WP_046187733.1 or WP_046189203.1.
- H2O + NAD + D-Glyceraldehyde → NADH + 2 H+ + Glycerate in the cytosol. D-Glyceraldehyde:NAD+ oxidoreductase (EC 1.2.1.3), encoded by WP_046188424.1 or WP_046189677.1 or WP_046188171.1 or WP_046190656.1 or WP_046190764.1 or WP_276037841.1 or WP_046189480.1.

Genes: WP_046190316.1, WP_046187963.1, WP_046187711.1, WP_046190979.1, WP_012394837.1, WP_046190969.1, WP_083070848.1, WP_276037524.1, WP_046188064.1, WP_046188899.1, WP_046187733.1, WP_046189203.1, WP_046188424.1, WP_046189677.1, WP_046188171.1, WP_046190656.1, WP_046190764.1, WP_276037841.1, WP_046189480.1